Tepidimicrobiaceae_MAG_04_testmultiplegenomes (TheMEMOLab/SalmonMicrobialGenomeAtlas_SMGA): Cysteine and methionine metabolism
Organism: an organism or community that the file does not name
9 reactions and 15 genes.
The model file names no subsystems; reactions are grouped by the subsystem or pathway that their identifiers have in BiGG, VMH, KEGG or MetaCyc, so a group may be only a fragment of its pathway.

- H2O + S-Adenosyl-L-homocysteine -> Adenosine + L-Homocysteine in the cytosol. S Adenosyl L homocysteine hydrolase (EC 3.3.1.1), encoded by unknown gene.
- L-Homocysteine + 5-Methyltetrahydrofolate <-> L-Methionine + 5,6,7,8-Tetrahydrofolate in the cytosol. 5 Methyltetrahydrofolate L homocysteine S methyltransferase (EC 2.1.1.13), encoded by Tepidimicrobiaceae_MAG_04__testmultiplegenomes.RAST.CDS.1412 or Tepidimicrobiaceae_MAG_04__testmultiplegenomes.RAST.CDS.1413.
- ATP + H2O + L-Methionine -> H+ + Phosphate + Diphosphate + S-Adenosyl-L-methionine in the cytosol. ATP L methionine S adenosyltransferase (EC 2.5.1.6), encoded by Tepidimicrobiaceae_MAG_04__testmultiplegenomes.RAST.CDS.1159.
- H+ + S-Adenosyl-L-methionine -> CO2 + S-Adenosylmethioninamine in the cytosol. S adenosyl L methionine carboxy lyase 5 deoxy 5 adenosyl3 aminopropylmethylsulfonium forming (EC 4.1.1.50), encoded by Tepidimicrobiaceae_MAG_04__testmultiplegenomes.RAST.CDS.1409 or Tepidimicrobiaceae_MAG_04__testmultiplegenomes.RAST.CDS.1419.
- S-Adenosylmethioninamine + Putrescine -> H+ + Spermidine + 5-Methylthioadenosine in the cytosol. S adenosylmethioninamine putrescine 3 aminopropyltransferase (EC 2.5.1.16), encoded by Tepidimicrobiaceae_MAG_04__testmultiplegenomes.RAST.CDS.1460 or Tepidimicrobiaceae_MAG_04__testmultiplegenomes.RAST.CDS.1418.
- H2O + L-Methionine + Oxidized thioredoxin <-> Reduced thioredoxin + L-Methionine Sulfoxide in the cytosol. L methionine oxidized thioredoxin S oxidoreductase (EC 1.8.4.13, 1.8.4.14), encoded by Tepidimicrobiaceae_MAG_04__testmultiplegenomes.RAST.CDS.1919 or (Tepidimicrobiaceae_MAG_04__testmultiplegenomes.RAST.CDS.1890 or Tepidimicrobiaceae_MAG_04__testmultiplegenomes.RAST.CDS.1967).
- Acetyl-CoA + L-Serine -> CoA + O-Acetyl-L-serine in the cytosol. acetyl CoA L serine O acetyltransferase (EC 2.3.1.30), encoded by Tepidimicrobiaceae_MAG_04__testmultiplegenomes.RAST.CDS.1789.
- O-Acetyl-L-serine + Hydrogen sulfide -> Acetate + L-Cysteine in the cytosol. O3 acetyl L serine hydrogen sulfide 2 amino 2 carboxyethyltransferase (EC 2.5.1.47, 2.5.1.65), encoded by Tepidimicrobiaceae_MAG_04__testmultiplegenomes.RAST.CDS.1788.
- 2-Oxoglutarate + L-Cysteine <-> L-Glutamate + Mercaptopyruvate in the cytosol. L Cysteine 2 oxoglutarate aminotransferase (EC 2.6.1.1, 2.6.1.3), encoded by Tepidimicrobiaceae_MAG_04__testmultiplegenomes.RAST.CDS.1979 or Tepidimicrobiaceae_MAG_04__testmultiplegenomes.RAST.CDS.407 or Tepidimicrobiaceae_MAG_04__testmultiplegenomes.RAST.CDS.522.

Genes: Tepidimicrobiaceae_MAG_04__testmultiplegenomes.RAST.CDS.1159, Tepidimicrobiaceae_MAG_04__testmultiplegenomes.RAST.CDS.1409, Tepidimicrobiaceae_MAG_04__testmultiplegenomes.RAST.CDS.1419, Tepidimicrobiaceae_MAG_04__testmultiplegenomes.RAST.CDS.1789, Tepidimicrobiaceae_MAG_04__testmultiplegenomes.RAST.CDS.1979, Tepidimicrobiaceae_MAG_04__testmultiplegenomes.RAST.CDS.407, Tepidimicrobiaceae_MAG_04__testmultiplegenomes.RAST.CDS.522, Tepidimicrobiaceae_MAG_04__testmultiplegenomes.RAST.CDS.1788, Tepidimicrobiaceae_MAG_04__testmultiplegenomes.RAST.CDS.1412, Tepidimicrobiaceae_MAG_04__testmultiplegenomes.RAST.CDS.1413, Tepidimicrobiaceae_MAG_04__testmultiplegenomes.RAST.CDS.1460, Tepidimicrobiaceae_MAG_04__testmultiplegenomes.RAST.CDS.1418, Tepidimicrobiaceae_MAG_04__testmultiplegenomes.RAST.CDS.1919, Tepidimicrobiaceae_MAG_04__testmultiplegenomes.RAST.CDS.1890, Tepidimicrobiaceae_MAG_04__testmultiplegenomes.RAST.CDS.1967